One subsystem of Terrisporobacter.1_gf (freiburgermsu/MSCommunity), a genome-scale metabolic model of an organism or community that the file does not name: 5 reactions and 6 genes.
The model file names no subsystems; reactions are grouped by the subsystem or pathway that their identifiers have in BiGG, VMH, KEGG or MetaCyc, so a group may be only a fragment of its pathway.

reaction | equation | compartment | EC | gene rule | PMID
L-cysteinylglycine dipeptidase | H2O + Cys-Gly ⇌ Glycine + L-Cysteine | cytosol | 3.4.11.1, 3.4.11.2, 3.4.11.23 | a039c1ac15b3f4bc5cf1db8a5f1cc0fd_658 or a039c1ac15b3f4bc5cf1db8a5f1cc0fd_884 or a039c1ac15b3f4bc5cf1db8a5f1cc0fd_1872 or a039c1ac15b3f4bc5cf1db8a5f1cc0fd_4725 or a039c1ac15b3f4bc5cf1db8a5f1cc0fd_3659 | -
gamma-L-Glutamyl-L-cysteine:glycine ligase (ADP-forming) | ATP + Glycine + gamma-Glutamylcysteine → ADP + Phosphate + GSH + H+ | cytosol | 6.3.2.3 | a039c1ac15b3f4bc5cf1db8a5f1cc0fd_5524 | -
glutathione:NADP+ oxidoreductase | NADP + 2 GSH → Oxidized glutathione + NADPH + H+ | cytosol | 1.6.4.2, 1.8.1.7 | - | -
L-Glutamate:L-cysteine gamma-ligase (ADP-forming) | ATP + L-Glutamate + L-Cysteine → ADP + Phosphate + H+ + gamma-Glutamylcysteine | cytosol | 6.3.2.2 | a039c1ac15b3f4bc5cf1db8a5f1cc0fd_5524 | -
glutathione gamma-glutamylaminopeptidase | L-Glutamate + Cys-Gly → H2O + GSH | cytosol | 2.3.2.2, 3.4.19.13 | - | -

Subsystem: Glutathione metabolism